One subsystem of 265669.9 (emmamglass/PATHGENN), a genome-scale metabolic model of Listeria monocytogenes serotype 4b str. F2365: 8 reactions and 10 genes.
The model file names no subsystems; reactions are grouped by the subsystem or pathway that their identifiers have in BiGG, VMH, KEGG or MetaCyc, so a group may be only a fragment of its pathway.
Gene identifiers with a prefix, such as dsf:UWK_01734, appear to be sequence matches in KEGG and can belong to other species.

reaction | equation | compartment | EC | gene rule | PMID
Udp-N-Acetylmuramoyl-L-Alanyl-D-Glutamyl-L-Lysine:Alanyl-D-Alanine Ligase (Adp-Forming) | UDP-N-acetylmuramoyl-L-alanyl-D-glutamyl-L-lysine + ATP + Ala-Ala ⇌ UDP-N-acetylmuramoyl-L-alanyl-D-glutamyl-L-lysyl-D-alanyl-D-alanine + ADP + Phosphate + H+ | cytosol | 6.3.2.10 | dsf:UWK_01734 or hmo:HM1_1592 or lmog:BN389_08840 or kim:G3T16_04170 or halk:CUU95_12670 | -
Undecaprenyl-diphosphate phosphohydrolase | Bactoprenyl diphosphate + H2O → Undecaprenylphosphate + Phosphate + 2 H+ | cytosol | 3.6.1.27 | lmf:LMOf2365_1645 or lmf:LMOf2365_2042 | -
Udpmurac(Oyl-L-Ala-D-Gamma-Glu-L-Lys-D-Ala-D-Ala):Undecaprenyl-Phosphate Phospho-N-Acetylmuramoyl-Pentapeptide-Transferase | UDPMurAc(oyl-L-Ala-D-gamma-Glu-L-Lys-D-Ala-D-Ala) + Undecaprenylphosphate ⇌ MurAc(oyl-L-Ala-D-gamma-Glu-L-Lys-D-Ala-D-Ala)-diphospho- undecaprenol + UMP | cytosol | 2.7.8.13 | lmf:LMOf2365_2069 | -
Udp-N-Acetylmuramoyl-L-Alanyl-Gamma-D-Glutamyl-Meso-2,6-Diaminopimeloyl-D-Alanyl-D-Alanine:Undecaprenyl-Phosphate Phospho-N-Acetylmuramoyl-Pentapeptide-Transferase | Undecaprenylphosphate + UDP-N-acetylmuramoyl-L-alanyl-D-glutamyl-6-carboxy-L-lysyl-D-alanyl- D-alanine ⇌ UMP + Undecaprenyl-diphospho-N-acetylmuramoyl-L-alanyl-D-glutamyl-meso-2-6-diaminopimeloyl-D-alanyl-D-alanine | cytosol | 2.7.8.13 | lmf:LMOf2365_2069 | -
Udp-N-Acetyl-D-Glucosamine:Undecaprenyl-Diphospho-N-Acetylmuramoyl-L-Alanyl-Gamma-D-Glutamyl-Meso-2,6-Diaminopimeloyl-D-Alanyl-D-Alanine 4-Beta-N-Acetylglucosaminlytransferase | Undecaprenyl-diphospho-N-acetylmuramoyl-L-alanyl-D-glutamyl-meso-2-6-diaminopimeloyl-D-alanyl-D-alanine + UDP-N-acetylglucosamine ⇌ Undecaprenyl-diphospho-N-acetylmuramoyl--N-acetylglucosamine-L-ala-D-glu-meso-2-6-diaminopimeloyl-D-ala-D-ala + UDP | cytosol | 2.4.1.227 | lxy:O159_16300 or lmf:LMOf2365_2067 | -
Udp-N-Acetyl-D-Glucosamine:N-Acetyl-Alpha-D-Muramyl(Oyl-L-Ala-Gamma-D-Glu-L-Lys-D-Ala-D-Ala)-Diphosphoundecaprenol 4-Beta-N-Acetylglucosaminlytransferase | MurAc(oyl-L-Ala-D-gamma-Glu-L-Lys-D-Ala-D-Ala)-diphospho- undecaprenol + UDP-N-acetylglucosamine ⇌ Undecaprenyl-diphospho-N-acetylmuramoyl-(N-acetylglucosamine)-L-alanyl-gamma-D-glutamyl-L-lysyl-D-alanyl-D-alanine + UDP | cytosol | 2.4.1.227 | lxy:O159_16300 or lmf:LMOf2365_2067 | -
UDP-N-acetylmuramoyl-L-alanyl-D-glutamate:L-lysine ligase | ATP + L-Lysine + UDP-N-acetylmuramoyl-L-alanyl-D-glutamate → UDP-N-acetylmuramoyl-L-alanyl-gamma-D-glutamyl-L-lysine + ADP + Phosphate + H+ | cytosol | 6.3.2.7 | - | -
UDP-N-acetylmuramoyl-L-alanyl-D-glutamyl-L-lysine:alanyl-D-alanine | UDP-N-acetylmuramoyl-L-alanyl-gamma-D-glutamyl-L-lysine + ATP + Ala-Ala → UDPMurAc(oyl-L-Ala-D-gamma-Glu-L-Lys-D-Ala-D-Ala) + ADP + Phosphate + H+ | cytosol | 6.3.2.10 | - | -

Genes: dsf:UWK_01734, hmo:HM1_1592, lmog:BN389_08840, kim:G3T16_04170, halk:CUU95_12670, lxy:O159_16300, lmf:LMOf2365_2067, lmf:LMOf2365_1645, lmf:LMOf2365_2042, lmf:LMOf2365_2069

Subsystem: Peptidoglycan biosynthesis